Model Exported from COBRA Toolbox (hongzhonglu/yeast_GEM_multi_omics_analysis): Glyoxylate and dicarboxylate metabolism
Organism: Saccharomyces cerevisiae S288C
6 reactions and 2 genes.

1. catalase
   2 hydrogen peroxide => 2 H2O + oxygen  (cytoplasm)
   Genes: CTT1 [YGR088W]
   Note: KEGG ID curated (PR #220)

2. formate dehydrogenase
   formate + NAD => CO2 + NADH  (cytoplasm)
   Genes: FDH1 [YOR388C]

3. 2-phosphoglycolate phosphohydrolase
   H2O + 2-phosphoglycolate => phosphate + glycolate  (cytoplasm)

4. 3-oxalomalate glyoxylate-lyase (oxaloacetate-forming)
   3-oxalomalate(3-) <=> glyoxylate + oxaloacetate  (cytoplasm)

5. seed:rxn00681
   CoA + H+ + 2-hydroxyglutarate <=> glyoxylate + H2O + propionyl-CoA  (cytoplasm)
   Note: metabolites observed in metabolomics data (PR #156) | model.S(400,3932) curated (PR #222) | model.S(601,3932) curated (PR #222) | model.S(610,3932) curated (PR #222)

6. malate/beta-methylmalate synthase
   glyoxylate + H2O + propionyl-CoA => CoA + H+ + (2R,3S)-3-methylmalate  (cytoplasm)
   Note: metabolites observed in metabolomics data (PR #156)